Pathway: Biosynthesis of secondary metabolites - Paramuribaculum intestinale (part 2 of 2)
KEGG pathway pii01110
Organism: Paramuribaculum intestinale (Prokaryotes > Bacteria > Bacteroidota > Paramuribaculum)
Derived from the reference map by orthology, which does not show that the pathway is active here.
Only part of this genome's gene assignments is listed here.

## Further reactions
- Indoleglycerol phosphate <=> Indole. Indoleglycerol phosphate <=> Indole + D-Glyceraldehyde 3-phosphate (R02340, EC 4.2.1.20). Catalysed by tryptophan synthase beta chain: NF347_13160.
- L-Methionine <=> S-Adenosyl-L-methionine. Orthophosphate + Diphosphate + S-Adenosyl-L-methionine <=> ATP + L-Methionine + H2O (R00177, EC 2.5.1.6). Catalysed by S-adenosylmethionine synthetase: metK (NF347_09570).
- (S)-Malate <=> Oxaloacetate. (S)-Malate + NAD+ <=> Oxaloacetate + NADH + H+ (R00342, EC 1.1.1.37). Catalysed by malate dehydrogenase: NF347_10705.
- ADP-glucose <=> Amylose. ADP-glucose + Amylose <=> ADP + Amylose (R02421, EC 2.4.1.21). Catalysed by starch synthase: NF347_04335.
- Indoleglycerol phosphate <=> L-Tryptophan. L-Serine + Indoleglycerol phosphate <=> L-Tryptophan + D-Glyceraldehyde 3-phosphate + H2O (R02722, EC 4.2.1.20). Catalysed by tryptophan synthase beta chain: NF347_13160.
- L-Arogenate <=> L-Phenylalanine. L-Arogenate <=> L-Phenylalanine + H2O + CO2 (R00691, EC 4.2.1.51). Catalysed by prephenate dehydratase: NF347_04260.
- trans,trans-Farnesyl diphosphate <=> di-trans,poly-cis-Undecaprenyl diphosphate. trans,trans-Farnesyl diphosphate + 8 Isopentenyl diphosphate <=> di-trans,poly-cis-Undecaprenyl diphosphate + 8 Diphosphate (R06447, EC 2.5.1.31). Catalysed by undecaprenyl diphosphate synthase: NF347_07470.
- trans,trans-Farnesyl diphosphate <=> all-trans-Octaprenyl diphosphate. trans,trans-Farnesyl diphosphate + 5 Isopentenyl diphosphate <=> all-trans-Octaprenyl diphosphate + 5 Diphosphate (R09248, EC 2.5.1.90). Catalysed by octaprenyl-diphosphate synthase: NF347_13525.
- Acyl-carrier protein + Malonyl-CoA <=> Malonyl-[acyl-carrier protein]. Malonyl-CoA + Acyl-carrier protein <=> CoA + Malonyl-[acyl-carrier protein] (R01626, EC 2.3.1.39). Catalysed by [acyl-carrier-protein] S-malonyltransferase: fabD (NF347_06460).
- Acetate <=> Acetyl-CoA. ATP + Acetate + CoA <=> AMP + Diphosphate + Acetyl-CoA (R00235, EC 6.2.1.1). Catalysed by acetyl-CoA synthetase: NF347_13535.
- cis-beta-D-Glucosyl-2-hydroxycinnamate <=> cis-2-Hydroxycinnamate. cis-beta-D-Glucosyl-2-hydroxycinnamate + H2O <=> cis-2-Hydroxycinnamate + D-Glucose (R04998, EC 3.2.1.21). Catalysed by beta-glucosidase: NF347_09025.
- Malonyl-CoA <=> Dodecanoyl-[acyl-carrier protein]. Malonyl-CoA + Acetyl-CoA <=> Dodecanoyl-[acyl-carrier protein] (R11671). Catalysed by 3-oxoacyl-[acyl-carrier protein] reductase: fabG (NF347_06080); [acyl-carrier-protein] S-malonyltransferase: fabD.
- L-Aspartate <=> Oxaloacetate. L-Aspartate + 2-Oxoglutarate <=> Oxaloacetate + L-Glutamate (R00355, EC 2.6.1.1). Catalysed by aspartate aminotransferase: NF347_04680, NF347_09300.
- Oxaloacetate <=> Phosphoenolpyruvate. ATP + Oxaloacetate <=> ADP + Phosphoenolpyruvate + CO2 (R00341, EC 4.1.1.49). Catalysed by phosphoenolpyruvate carboxykinase (ATP): pckA (NF347_11795).
- Pyruvate <=> Phosphoenolpyruvate. ATP + Pyruvate <=> ADP + Phosphoenolpyruvate (R00200, EC 2.7.1.40). Catalysed by pyruvate kinase: pyk (NF347_11900).
- Pyruvate <=> Acetyl-CoA. Pyruvate + CoA + NAD+ <=> Acetyl-CoA + CO2 + NADH + H+ (R00209, EC 1.2.1.104). Catalysed by dihydrolipoyl dehydrogenase: lpdA.
- Pyruvate <=> Acetyl-CoA. 2 Reduced ferredoxin + Acetyl-CoA + CO2 + 2 H+ <=> 2 Oxidized ferredoxin + Pyruvate + CoA (R01196, EC 1.2.7.1, 1.2.7.11). Catalysed by 2-oxoglutarate/2-oxoacid ferredoxin oxidoreductase subunit alpha: NF347_10285, NF347_11410; 2-oxoglutarate/2-oxoacid ferredoxin oxidoreductase subunit beta: NF347_10290, NF347_11415; pyruvate-ferredoxin/flavodoxin oxidoreductase: nifJ (NF347_06950), nifJ (NF347_12935).
- L-Tyrosine <=> 3-(4-Hydroxyphenyl)pyruvate. L-Tyrosine + 2-Oxoglutarate <=> 3-(4-Hydroxyphenyl)pyruvate + L-Glutamate (R00734, EC 2.6.1.1). Catalysed by aspartate aminotransferase: NF347_04680, NF347_09300.
- Dimethylallyl diphosphate <=> tRNA containing 6-isopentenyladenosine. Dimethylallyl diphosphate + tRNA adenine <=> Diphosphate + tRNA containing 6-isopentenyladenosine (R01122, EC 2.5.1.75). Catalysed by tRNA dimethylallyltransferase: miaA (NF347_00875), miaA (NF347_05940).
- Dimethylallyl diphosphate <=> 1-Hydroxy-2-methyl-2-butenyl 4-diphosphate. Dimethylallyl diphosphate + 2 Oxidized ferredoxin + H2O <=> 1-Hydroxy-2-methyl-2-butenyl 4-diphosphate + 2 Reduced ferredoxin + 2 H+ (R08210, EC 1.17.7.4). Catalysed by 4-hydroxy-3-methylbut-2-en-1-yl diphosphate reductase: NF347_09965.
- 2-Oxoglutarate <=> Succinyl-CoA. 2 Reduced ferredoxin + Succinyl-CoA + CO2 + 2 H+ <=> 2 Oxidized ferredoxin + 2-Oxoglutarate + CoA (R01197, EC 1.2.7.11, 1.2.7.3). Catalysed by 2-oxoglutarate/2-oxoacid ferredoxin oxidoreductase subunit alpha: NF347_10285, NF347_11410; 2-oxoglutarate/2-oxoacid ferredoxin oxidoreductase subunit beta: NF347_10290, NF347_11415; 2-oxoglutarate ferredoxin oxidoreductase subunit delta: NF347_10280; 2-oxoglutarate ferredoxin oxidoreductase subunit gamma: NF347_10295.
- 2-Oxoglutarate <=> Succinyl-CoA. 2-Oxoglutarate + CoA + NAD+ <=> Succinyl-CoA + CO2 + NADH + H+ (R08549, EC 1.2.1.105). Catalysed by dihydrolipoyl dehydrogenase: lpdA.
- L-Glutamate <=> 2-Oxoglutarate. 2 L-Glutamate + NADP+ <=> L-Glutamine + 2-Oxoglutarate + NADPH + H+ (R00114, EC 1.4.1.13). Catalysed by glutamate synthase (NADPH) small chain: NF347_08565, gltA (NF347_08985).
- N-Acetyl-L-glutamate <=> N-Acetyl-L-glutamate 5-phosphate. ATP + N-Acetyl-L-glutamate <=> ADP + N-Acetyl-L-glutamate 5-phosphate (R02649, EC 2.7.2.8). Catalysed by acetylglutamate kinase: argB (NF347_13360).
- 3-Phospho-D-glycerate <=> 3-Phospho-D-glyceroyl phosphate. ATP + 3-Phospho-D-glycerate <=> ADP + 3-Phospho-D-glyceroyl phosphate (R01512, EC 2.7.2.3). Catalysed by phosphoglycerate kinase: NF347_05605.
- 3-Phospho-D-glycerate <=> 3-Phosphonooxypyruvate. 3-Phospho-D-glycerate + NAD+ <=> 3-Phosphonooxypyruvate + NADH + H+ (R01513, EC 1.1.1.95). Catalysed by D-3-phosphoglycerate dehydrogenase / 2-oxoglutarate reductase: NF347_06925.
- L-Serine <=> Pyruvate. L-Serine <=> Pyruvate + Ammonia (R00220, EC 4.3.1.17, 4.3.1.19). Catalysed by L-serine dehydratase: NF347_09580; threonine dehydratase: ilvA (NF347_03630).
- L-Serine <=> O-Phospho-L-serine. O-Phospho-L-serine + H2O <=> L-Serine + Orthophosphate (R00582, EC 3.1.3.3). Catalysed by phosphoserine phosphatase: serB (NF347_06885).
- O-Phospho-L-serine <=> 3-Phosphonooxypyruvate. O-Phospho-L-serine + 2-Oxoglutarate <=> 3-Phosphonooxypyruvate + L-Glutamate (R04173, EC 2.6.1.52). Catalysed by phosphoserine aminotransferase: serC (NF347_06930).
- L-Cystathionine <=> L-Homocysteine. L-Cystathionine + H2O <=> L-Homocysteine + Ammonia + Pyruvate (R01286, EC 4.4.1.13). Catalysed by cysteine-S-conjugate beta-lyase: NF347_12205.
- L-Homocysteine <=> L-Methionine. 5-Methyltetrahydrofolate + L-Homocysteine <=> Tetrahydrofolate + L-Methionine (R00946, EC 2.1.1.13). Catalysed by 5-methyltetrahydrofolate--homocysteine methyltransferase: metH (NF347_13575).
- 2-(2'-Methylthio)ethylmalic acid <=> 3-(2'-Methylthio)ethylmalic acid (R08620, EC 4.2.1.170). Catalysed by 3-isopropylmalate/(R)-2-methylmalate dehydratase large subunit: leuC.
- 2-Oxo-5-methylthiopentanoic acid <=> Homomethionine. 2-Oxo-5-methylthiopentanoic acid + L-Amino acid <=> Homomethionine + 2-Oxo acid (R08622, EC 2.6.1.-). Catalysed by branched-chain amino acid aminotransferase: NF347_04735.
- 2-Phospho-D-glycerate <=> Phosphoenolpyruvate. 2-Phospho-D-glycerate <=> Phosphoenolpyruvate + H2O (R00658, EC 4.2.1.11). Catalysed by enolase 1/2/3: eno (NF347_12805).
- 2-Phospho-D-glycerate <=> 3-Phospho-D-glycerate (R01518, EC 5.4.2.11, 5.4.2.12). Catalysed by 2,3-bisphosphoglycerate-dependent phosphoglycerate mutase: gpmA (NF347_00050); 2,3-bisphosphoglycerate-independent phosphoglycerate mutase: gpmI (NF347_06280); 2,3-bisphosphoglycerate-independent phosphoglycerate mutase: NF347_05365.
- Ammonia <=> L-Glutamine. L-Glutamine + H2O <=> L-Glutamate + Ammonia (R00256, EC 6.3.5.5). Catalysed by carbamoyl-phosphate synthase large subunit: NF347_01290, carB; carbamoyl-phosphate synthase small subunit: carA.
- CDP-diacylglycerol <=> Phosphatidylserine. CDP-diacylglycerol + L-Serine <=> CMP + Phosphatidylserine (R01800, EC 2.7.8.8). Catalysed by CDP-diacylglycerol---serine O-phosphatidyltransferase: pssA (NF347_01280).
- Phosphatidylserine <=> Phosphatidylethanolamine. Phosphatidylserine <=> Phosphatidylethanolamine + CO2 (R02055, EC 4.1.1.65). Catalysed by phosphatidylserine decarboxylase: NF347_01275.
- Phosphatidate <=> CDP-diacylglycerol. CTP + Phosphatidate <=> Diphosphate + CDP-diacylglycerol (R01799, EC 2.7.7.41). Catalysed by phosphatidate cytidylyltransferase: NF347_03520.
- Phosphatidate <=> 1-Acyl-sn-glycerol 3-phosphate. Phosphatidate + CoA <=> 1-Acyl-sn-glycerol 3-phosphate + Acyl-CoA (R02241, EC 2.3.1.51). Catalysed by 1-acyl-sn-glycerol-3-phosphate acyltransferase: NF347_00280.
- Phosphatidylcholine <=> (9Z,12Z,15Z)-Octadecatrienoic acid. Phosphatidylcholine + H2O <=> 1-Acyl-sn-glycero-3-phosphocholine + (9Z,12Z,15Z)-Octadecatrienoic acid (R07859, EC 3.1.1.4). Catalysed by phospholipase A1/A2: NF347_12195.
- Phosphatidylcholine <=> (9Z,12Z,15Z)-Octadecatrienoic acid. Phosphatidylcholine + H2O <=> 2-Acyl-sn-glycero-3-phosphocholine + (9Z,12Z,15Z)-Octadecatrienoic acid (R07860, EC 3.1.1.32). Catalysed by phospholipase A1/A2: NF347_12195.
- ADP <=> ATP. ATP + NDP <=> ADP + Nucleoside triphosphate (R00331, EC 2.7.4.6). Catalysed by nucleoside-diphosphate kinase: ndk (NF347_06030).
- N-Acetyl-L-glutamate 5-semialdehyde <=> N-Acetyl-L-glutamate 5-phosphate. N-Acetyl-L-glutamate 5-semialdehyde + Orthophosphate + NADP+ <=> N-Acetyl-L-glutamate 5-phosphate + NADPH + H+ (R03443, EC 1.2.1.38). Catalysed by N-acetyl-gamma-glutamyl-phosphate reductase: NF347_09535, argC (NF347_13375).
- sn-Glycerol 3-phosphate <=> Glycerone phosphate. sn-Glycerol 3-phosphate + NAD+ <=> Glycerone phosphate + NADH + H+ (R00842, EC 1.1.1.94). Catalysed by glycerol-3-phosphate dehydrogenase (NAD(P)+): NF347_13125.
- sn-Glycerol 3-phosphate <=> Glycerone phosphate. sn-Glycerol 3-phosphate + NADP+ <=> Glycerone phosphate + NADPH + H+ (R00844, EC 1.1.1.94). Catalysed by glycerol-3-phosphate dehydrogenase (NAD(P)+): NF347_13125.
- D-Ribulose 5-phosphate <=> D-Xylulose 5-phosphate (R01529, EC 5.1.3.1). Catalysed by ribulose-phosphate 3-epimerase: rpe (NF347_05850).
- 2-Polyprenyl-6-methoxy-1,4-benzoquinone <=> 2-Polyprenyl-3-methyl-6-methoxy-1,4-benzoquinone. 2-Polyprenyl-6-methoxy-1,4-benzoquinone + S-Adenosyl-L-methionine <=> 2-Polyprenyl-3-methyl-6-methoxy-1,4-benzoquinone + S-Adenosyl-L-homocysteine (R08774). Catalysed by demethylmenaquinone methyltransferase / 2-methoxy-6-polyprenyl-1,4-benzoquinol methylase: ubiE.
- D-Fructose 6-phosphate <=> D-Fructose 1,6-bisphosphate. ATP + D-Fructose 6-phosphate <=> ADP + D-Fructose 1,6-bisphosphate (R00756, EC 2.7.1.11). Catalysed by 6-phosphofructokinase 1: pfkA (NF347_12575).
- D-Fructose 1,6-bisphosphate <=> Glycerone phosphate + D-Glyceraldehyde 3-phosphate (R01068, EC 4.1.2.13). Catalysed by fructose-bisphosphate aldolase, class II: NF347_13595.
- D-Glyceraldehyde 3-phosphate <=> Glycerone phosphate (R01015, EC 5.3.1.1). Catalysed by triosephosphate isomerase (TIM): tpiA (NF347_06595).
- D-Glyceraldehyde 3-phosphate <=> 3-Phospho-D-glyceroyl phosphate. D-Glyceraldehyde 3-phosphate + Orthophosphate + NAD+ <=> 3-Phospho-D-glyceroyl phosphate + NADH + H+ (R01061, EC 1.2.1.12). Catalysed by glyceraldehyde 3-phosphate dehydrogenase (phosphorylating): gap (NF347_12165).
- D-Glyceraldehyde 3-phosphate + D-Fructose 6-phosphate <=> D-Erythrose 4-phosphate + D-Xylulose 5-phosphate. D-Fructose 6-phosphate + D-Glyceraldehyde 3-phosphate <=> D-Erythrose 4-phosphate + D-Xylulose 5-phosphate (R01067, EC 2.2.1.1). Catalysed by transketolase: NF347_01350.
- D-Glyceraldehyde 3-phosphate + Sedoheptulose 7-phosphate <=> D-Xylulose 5-phosphate + D-Ribose 5-phosphate. Sedoheptulose 7-phosphate + D-Glyceraldehyde 3-phosphate <=> D-Ribose 5-phosphate + D-Xylulose 5-phosphate (R01641, EC 2.2.1.1). Catalysed by transketolase: NF347_01350.
- D-Ribose 5-phosphate <=> 5-Phospho-alpha-D-ribose 1-diphosphate. ATP + D-Ribose 5-phosphate <=> AMP + 5-Phospho-alpha-D-ribose 1-diphosphate (R01049, EC 2.7.6.1). Catalysed by ribose-phosphate pyrophosphokinase: NF347_08930, NF347_10625.
- D-Ribose 5-phosphate <=> D-Ribulose 5-phosphate (R01056, EC 5.3.1.6). Catalysed by ribose 5-phosphate isomerase B: rpiB (NF347_08400).
- D-Fructose 6-phosphate <=> D-Fructose 1,6-bisphosphate. Diphosphate + D-Fructose 6-phosphate <=> Orthophosphate + D-Fructose 1,6-bisphosphate (R00764, EC 2.7.1.90). Catalysed by diphosphate-dependent phosphofructokinase: NF347_09255.
- 2-Oxoadipate <=> Glutaryl-CoA. 2-Oxoadipate + CoA + NAD+ <=> Glutaryl-CoA + CO2 + NADH + H+ (R01933, EC 1.2.1.-). Catalysed by dihydrolipoyl dehydrogenase: lpdA.
- Indole <=> L-Tryptophan. L-Serine + Indole <=> L-Tryptophan + H2O (R00674, EC 4.2.1.20). Catalysed by tryptophan synthase beta chain: NF347_13160.
- meso-2,6-Diaminoheptanedioate <=> L-2-Amino-6-oxoheptanedioate. meso-2,6-Diaminoheptanedioate + NADP+ + H2O <=> L-2-Amino-6-oxoheptanedioate + Ammonia + NADPH + H+ (R02755, EC 1.4.1.16). Catalysed by diaminopimelate dehydrogenase: NF347_07265.
- L-Arginine <=> Agmatine. L-Arginine <=> Agmatine + CO2 (R00566, EC 4.1.1.19). Catalysed by arginine decarboxylase: speA (NF347_07800).
- Agmatine <=> N-Carbamoylputrescine. Agmatine + H2O <=> N-Carbamoylputrescine + Ammonia (R01416, EC 3.5.3.12). Catalysed by agmatine deiminase: NF347_05550.
- Agmatine <=> N1-[(S)-3-amino-3-carboxypropyl]agmatine. N1-[(S)-3-amino-3-carboxypropyl]agmatine + NADP+ + H2O <=> Agmatine + L-Aspartate 4-semialdehyde + NADPH + H+ (R13291, EC 1.5.1.55). Catalysed by carboxyaminopropylagmatine dehydrogenase: NF347_12185.
- N1-[(S)-3-amino-3-carboxypropyl]agmatine <=> N1-(3-Aminopropyl)agmatine. N1-[(S)-3-amino-3-carboxypropyl]agmatine <=> N1-(3-Aminopropyl)agmatine + CO2 (R13284, EC 4.1.1.127). Catalysed by carboxyaminopropylagmatine decarboxylase: nspC (NF347_05880).
- (S)-Malate <=> Fumarate. (S)-Malate <=> Fumarate + H2O (R01082, EC 4.2.1.2). Catalysed by fumarate hydratase, class I: NF347_03585.
- D-Glucose 1-phosphate <=> alpha-D-Glucose 6-phosphate (R00959, EC 5.4.2.2). Catalysed by phosphoglucomutase: NF347_00045.
- alpha-D-Glucose 6-phosphate <=> beta-D-Glucose 6-phosphate (R02739, EC 5.3.1.9). Catalysed by glucose-6-phosphate isomerase: NF347_13120.
- alpha-D-Glucose 6-phosphate <=> beta-D-Fructose 6-phosphate (R02740, EC 5.3.1.9). Catalysed by glucose-6-phosphate isomerase: NF347_13120.
- alpha-D-Glucose 6-phosphate <=> D-Fructose 6-phosphate (R13199, EC 5.3.1.9). Catalysed by glucose-6-phosphate isomerase: NF347_13120.
- D-Glucose 1-phosphate <=> D-Glucose 6-phosphate (R08639, EC 5.4.2.2). Catalysed by phosphoglucomutase: NF347_00045.
- D-Glucose 6-phosphate <=> D-Glucose. ATP + D-Glucose <=> ADP + D-Glucose 6-phosphate (R00299, EC 2.7.1.2). Catalysed by glucokinase: NF347_04935, NF347_11130.
- D-Glucose 6-phosphate <=> D-Fructose 6-phosphate (R00771, EC 5.3.1.9). Catalysed by glucose-6-phosphate isomerase: NF347_13120.
- D-Glucose 6-phosphate <=> 1D-myo-Inositol 3-phosphate (R07324, EC 5.5.1.4). Catalysed by myo-inositol-1-phosphate synthase: NF347_12305.
- 1D-myo-Inositol 3-phosphate <=> myo-Inositol. 1D-myo-Inositol 3-phosphate + H2O <=> myo-Inositol + Orthophosphate (R01187, EC 3.1.3.25). Catalysed by myo-inositol-1(or 4)-monophosphatase: NF347_03985, NF347_05035.
- Starch <=> D-Glucose 1-phosphate. Starch + Orthophosphate <=> Amylose + D-Glucose 1-phosphate (R02111, EC 2.4.1.1). Catalysed by glycogen phosphorylase: glgP (NF347_05245); 4-alpha-glucanotransferase: NF347_10800.
- Starch <=> Maltose + Dextrin. Starch <=> Dextrin + Maltose (R02112, EC 3.2.1.1). Catalysed by alpha-amylase: NF347_10850.
- Maltodextrin <=> Maltose. Maltodextrin + H2O <=> Maltose (R11262, EC 3.2.1.1). Catalysed by alpha-amylase: NF347_10850.
- L-Homoserine <=> O-Succinyl-L-homoserine. Succinyl-CoA + L-Homoserine <=> CoA + O-Succinyl-L-homoserine (R01777, EC 2.3.1.46). Catalysed by homoserine O-succinyltransferase/O-acetyltransferase: NF347_00255.
- Succinate <=> Fumarate. Quinone + Succinate <=> Hydroquinone + Fumarate (R02164, EC 1.3.5.1). Catalysed by succinate dehydrogenase flavoprotein subunit: NF347_11270; succinate dehydrogenase iron-sulfur subunit: NF347_11275.
- L-Threonine <=> 2-Oxobutanoate. L-Threonine <=> 2-Oxobutanoate + Ammonia (R00996, EC 4.3.1.19). Catalysed by threonine dehydratase: ilvA.
- Penicillin <=> Penicilloic acid. Penicillin + H2O <=> Penicilloic acid (R06363, EC 3.5.2.6). Catalysed by beta-lactamase class A: bla (NF347_00745), bla (NF347_02280).
- Aminofructose 6-phosphate <=> Iminoerythrose 4-phosphate. Aminofructose 6-phosphate + D-Ribose 5-phosphate <=> Iminoerythrose 4-phosphate + Sedoheptulose 7-phosphate (R06590, EC 2.2.1.1). Catalysed by transketolase: NF347_01350.
- AMP <=> ADP. ATP + AMP <=> 2 ADP (R00127, EC 2.7.4.3). Catalysed by adenylate kinase: NF347_07390.
- IMP <=> 1-(5'-Phosphoribosyl)-5-formamido-4-imidazolecarboxamide. IMP + H2O <=> 1-(5'-Phosphoribosyl)-5-formamido-4-imidazolecarboxamide (R01127, EC 3.5.4.10). Catalysed by phosphoribosylaminoimidazolecarboxamide formyltransferase / IMP cyclohydrolase: purH (NF347_01905).
- IMP <=> Xanthosine 5'-phosphate. IMP + NAD+ + H2O <=> Xanthosine 5'-phosphate + NADH + H+ (R01130, EC 1.1.1.205). Catalysed by IMP dehydrogenase: guaB (NF347_06270).
- Xanthosine 5'-phosphate <=> Xanthine. Xanthosine 5'-phosphate + Diphosphate <=> Xanthine + 5-Phospho-alpha-D-ribose 1-diphosphate (R02142, EC 2.4.2.8). Catalysed by hypoxanthine phosphoribosyltransferase: hpt (NF347_07385).
- Xanthosine 5'-phosphate <=> Xanthosine. Xanthosine 5'-phosphate + H2O <=> Xanthosine + Orthophosphate (R02719, EC 3.1.3.5). Catalysed by 5'/3'-nucleotidase: surE (NF347_10675); 5'-nucleotidase / UDP-sugar diphosphatase: NF347_06650.
- Xanthosine <=> Xanthine. Xanthosine + Orthophosphate <=> Xanthine + alpha-D-Ribose 1-phosphate (R02297, EC 2.4.2.1). Catalysed by purine-nucleoside phosphorylase: NF347_05320.
- L-Asparagine <=> L-Aspartate. ATP + L-Aspartate + Ammonia <=> AMP + Diphosphate + L-Asparagine (R00483, EC 6.3.1.1). Catalysed by aspartate--ammonia ligase: asnA (NF347_12135).
- L-Asparagine <=> L-Aspartate. L-Asparagine + H2O <=> L-Aspartate + Ammonia (R00485, EC 3.5.1.1). Catalysed by L-asparaginase: NF347_12535.
- N-Acetylornithine <=> L-Ornithine. N-Acetylornithine + H2O <=> Acetate + L-Ornithine (R00669, EC 3.5.1.16). Catalysed by acetylornithine deacetylase: NF347_13355.
- 5-Phosphoribosylamine <=> 5-Phospho-alpha-D-ribose 1-diphosphate. 5-Phosphoribosylamine + Diphosphate + L-Glutamate <=> L-Glutamine + 5-Phospho-alpha-D-ribose 1-diphosphate + H2O (R01072, EC 2.4.2.14). Catalysed by amidophosphoribosyltransferase: NF347_01955, NF347_12600.
- L-Leucine <=> 4-Methyl-2-oxopentanoate. L-Leucine + 2-Oxoglutarate <=> 4-Methyl-2-oxopentanoate + L-Glutamate (R01090, EC 2.6.1.42). Catalysed by branched-chain amino acid aminotransferase: NF347_04735.
- alpha-D-Glucose <=> beta-D-Glucose (R01602, EC 5.1.3.3). Catalysed by aldose 1-epimerase: NF347_06435.
- beta-D-Glucose <=> beta-D-Glucose 6-phosphate. ATP + beta-D-Glucose <=> ADP + beta-D-Glucose 6-phosphate (R01600, EC 2.7.1.2). Catalysed by glucokinase: NF347_04935, NF347_11130.
- alpha-D-Glucose <=> alpha-D-Glucose 6-phosphate. ATP + alpha-D-Glucose <=> ADP + alpha-D-Glucose 6-phosphate (R01786, EC 2.7.1.2). Catalysed by glucokinase: NF347_04935, NF347_11130.
- N-Acetylornithine <=> N-Acetyl-L-glutamate 5-semialdehyde. N-Acetylornithine + 2-Oxoglutarate <=> N-Acetyl-L-glutamate 5-semialdehyde + L-Glutamate (R02283, EC 2.6.1.11). Catalysed by acetylornithine/N-succinyldiaminopimelate aminotransferase: NF347_13370.
- Prunasin <=> Mandelonitrile. Prunasin + H2O <=> Mandelonitrile + D-Glucose (R02558, EC 3.2.1.21). Catalysed by beta-glucosidase: NF347_09025.
- Prunasin <=> Amygdalin. Prunasin + D-Glucose <=> Amygdalin + H2O (R02985, EC 3.2.1.21). Catalysed by beta-glucosidase: NF347_09025.
- 5-Phosphoribosylamine <=> 5'-Phosphoribosylglycinamide. ATP + 5-Phosphoribosylamine + Glycine <=> ADP + Orthophosphate + 5'-Phosphoribosylglycinamide (R04144, EC 6.3.4.13). Catalysed by phosphoribosylamine---glycine ligase: purD (NF347_11320).
- 5'-Phosphoribosyl-N-formylglycinamide <=> 2-(Formamido)-N1-(5'-phosphoribosyl)acetamidine. ATP + 5'-Phosphoribosyl-N-formylglycinamide + L-Glutamine + H2O <=> ADP + Orthophosphate + 2-(Formamido)-N1-(5'-phosphoribosyl)acetamidine + L-Glutamate (R04463, EC 6.3.5.3). Catalysed by phosphoribosylformylglycinamidine synthase: purL (NF347_01950).
- 2-(Formamido)-N1-(5'-phosphoribosyl)acetamidine <=> Aminoimidazole ribotide. ATP + 2-(Formamido)-N1-(5'-phosphoribosyl)acetamidine <=> ADP + Orthophosphate + Aminoimidazole ribotide (R04208, EC 6.3.3.1). Catalysed by phosphoribosylformylglycinamidine cyclo-ligase: NF347_03515.
- 5-Carboxyamino-1-(5-phospho-D-ribosyl)imidazole <=> 1-(5-Phospho-D-ribosyl)-5-amino-4-imidazolecarboxylate (R07405, EC 5.4.99.18). Catalysed by 5-(carboxyamino)imidazole ribonucleotide mutase: purE (NF347_07505).
- 1-(5-Phospho-D-ribosyl)-5-amino-4-imidazolecarboxylate <=> 1-(5'-Phosphoribosyl)-5-amino-4-(N-succinocarboxamide)-imidazole. ATP + 1-(5-Phospho-D-ribosyl)-5-amino-4-imidazolecarboxylate + L-Aspartate <=> ADP + Orthophosphate + 1-(5'-Phosphoribosyl)-5-amino-4-(N-succinocarboxamide)-imidazole (R04591, EC 6.3.2.6). Catalysed by phosphoribosylaminoimidazole-succinocarboxamide synthase: NF347_11050.
- 1-(5'-Phosphoribosyl)-5-amino-4-(N-succinocarboxamide)-imidazole <=> 1-(5'-Phosphoribosyl)-5-amino-4-imidazolecarboxamide. 1-(5'-Phosphoribosyl)-5-amino-4-(N-succinocarboxamide)-imidazole <=> Fumarate + 1-(5'-Phosphoribosyl)-5-amino-4-imidazolecarboxamide (R04559, EC 4.3.2.2). Catalysed by adenylosuccinate lyase: purB (NF347_10200).
- 1-(5'-Phosphoribosyl)-5-amino-4-imidazolecarboxamide <=> 1-(5'-Phosphoribosyl)-5-formamido-4-imidazolecarboxamide. 10-Formyltetrahydrofolate + 1-(5'-Phosphoribosyl)-5-amino-4-imidazolecarboxamide <=> Tetrahydrofolate + 1-(5'-Phosphoribosyl)-5-formamido-4-imidazolecarboxamide (R04560, EC 2.1.2.3). Catalysed by phosphoribosylaminoimidazolecarboxamide formyltransferase / IMP cyclohydrolase: purH.
- 5'-Phosphoribosylglycinamide <=> 5'-Phosphoribosyl-N-formylglycinamide. Formate + ATP + 5'-Phosphoribosylglycinamide <=> ADP + Orthophosphate + 5'-Phosphoribosyl-N-formylglycinamide (R06974, EC 6.3.1.21). Catalysed by phosphoribosylglycinamide formyltransferase 2: purT (NF347_06620).
- 2-Octaprenyl-6-methoxy-1,4-benzoquinone <=> 2-Octaprenyl-3-methyl-6-methoxy-1,4-benzoquinone. 2-Octaprenyl-6-methoxy-1,4-benzoquinone + S-Adenosyl-L-methionine <=> 2-Octaprenyl-3-methyl-6-methoxy-1,4-benzoquinone + S-Adenosyl-L-homocysteine (R04990). Catalysed by demethylmenaquinone methyltransferase / 2-methoxy-6-polyprenyl-1,4-benzoquinol methylase: ubiE.
- D-Fructose <=> D-Fructose 6-phosphate. ATP + D-Fructose <=> ADP + D-Fructose 6-phosphate (R00760, EC 2.7.1.4). Catalysed by fructokinase: NF347_04305, NF347_13265.
- Enzyme N6-(dihydrolipoyl)lysine + NAD+ <=> Enzyme N6-(lipoyl)lysine + NADH + H+ (R07618, EC 1.8.1.4). Catalysed by dihydrolipoyl dehydrogenase: lpdA.

## Other genes on the map
- ppdK (NF347_02005): pyruvate, phosphate dikinase [K01006; EC 2.7.9.1]
- NF347_05555: carbon-nitrogen hydrolase [K12251; EC 3.5.1.53]

## Modules complete in this genome
- Lysine biosynthesis, DAP aminotransferase pathway, aspartate => lysine (M00527)
- Valine/isoleucine biosynthesis, pyruvate => valine / 2-oxobutanoate => isoleucine (M00019)
- Cysteine biosynthesis, serine => cysteine (M00021)
- Leucine biosynthesis, 2-oxoisovalerate => 2-oxoisocaproate (M00432)
- dTDP-L-Rha biosynthesis, Glc-1P => dTDP-L-Rha (M00793)

## Related pathways
- Glycolysis / Gluconeogenesis; Citrate cycle (TCA cycle); Pentose phosphate pathway; Ubiquinone and other terpenoid-quinone biosynthesis; Arginine biosynthesis; Purine metabolism; Alanine, aspartate and glutamate metabolism; Glycine, serine and threonine metabolism; Monobactam biosynthesis; Cysteine and methionine metabolism; Valine, leucine and isoleucine degradation; Valine, leucine and isoleucine biosynthesis; Lysine biosynthesis; Histidine metabolism; Tryptophan metabolism; Phenylalanine, tyrosine and tryptophan biosynthesis; Cyanoamino acid metabolism; Starch and sucrose metabolism; Streptomycin biosynthesis; Polyketide sugar unit biosynthesis; Acarbose and validamycin biosynthesis; Glycerophospholipid metabolism; alpha-Linolenic acid metabolism; Glyoxylate and dicarboxylate metabolism; Butanoate metabolism; Riboflavin metabolism; Pantothenate and CoA biosynthesis; Porphyrin metabolism; Terpenoid backbone biosynthesis; Biosynthesis of various plant secondary metabolites
